Pathway: Metabolic pathways - Mariprofundus aestuarium (part 5 of 6)
KEGG pathway maes01100
Organism: Mariprofundus aestuarium (Prokaryotes > Bacteria > other Pseudomonadota > Mariprofundus)
The steps and any description are KEGG's general ones. This genome's genes are matched to them by orthology.

Further reactions:
  3-Oxoadipyl-CoA <=> Succinyl-CoA. Succinyl-CoA + Acetyl-CoA <=> CoA + 3-Oxoadipyl-CoA (R00829, EC 2.3.1.16). Catalysed by acetyl-CoA acyltransferase: Ga0123461_1722.
  L-Leucine <=> 4-Methyl-2-oxopentanoate. L-Leucine + 2-Oxoglutarate <=> 4-Methyl-2-oxopentanoate + L-Glutamate (R01090, EC 2.6.1.42). Catalysed by branched-chain amino acid aminotransferase: Ga0123461_0293.
  Oxaloacetate <=> L-Aspartate. L-Aspartate + 2-Oxoglutarate <=> Oxaloacetate + L-Glutamate (R00355, EC 2.6.1.1). Catalysed by aspartate aminotransferase: Ga0123461_0725.
  Anthraniloyl-CoA <=> 2-Methylquinolin-4-ol. Anthraniloyl-CoA + 2 Malonyl-CoA <=> 2-Methylquinolin-4-ol + 3 CO2 + 3 CoA (R12049, EC 2.3.1.-). Catalysed by acyl carrier protein: Ga0123461_0866.
  Indoleglycerol phosphate <=> Indole. Indoleglycerol phosphate <=> Indole + D-Glyceraldehyde 3-phosphate (R02340, EC 4.2.1.20). Catalysed by tryptophan synthase alpha chain: Ga0123461_2440; tryptophan synthase beta chain: Ga0123461_2439.
  Acetate <=> Acetyl-CoA. ATP + Acetate + CoA <=> AMP + Diphosphate + Acetyl-CoA (R00235, EC 6.2.1.1). Catalysed by acetyl-CoA synthetase: Ga0123461_2364.
  5,10-Methylenetetrahydrofolate <=> 5-Methyltetrahydrofolate. 5-Methyltetrahydrofolate + NAD+ <=> 5,10-Methylenetetrahydrofolate + NADH + H+ (R07168, EC 1.5.1.54). Catalysed by methylenetetrahydrofolate reductase (NADH): Ga0123461_2241.
  2-[(L-Alanin-3-ylcarbamoyl)methyl]-2-hydroxybutanedioate <=> 2-[(2-Aminoethylcarbamoyl)methyl]-2-hydroxybutanedioate. 2-[(L-Alanin-3-ylcarbamoyl)methyl]-2-hydroxybutanedioate <=> 2-[(2-Aminoethylcarbamoyl)methyl]-2-hydroxybutanedioate + CO2 (R12309, EC 4.1.1.117). Catalysed by 2-[(L-alanin-3-ylcarbamoyl)methyl]-2-hydroxybutanedioate decarboxylase: Ga0123461_0244.
  Adenosine <=> Inosine. Adenosine + H2O <=> Inosine + Ammonia (R01560, EC 3.5.4.4). Catalysed by purine-nucleoside/S-methyl-5'-thioadenosine phosphorylase / adenosine deaminase: Ga0123461_1645.
  Inosine <=> Hypoxanthine. Inosine + Orthophosphate <=> Hypoxanthine + alpha-D-Ribose 1-phosphate (R01863, EC 2.4.2.1). Catalysed by purine-nucleoside/S-methyl-5'-thioadenosine phosphorylase / adenosine deaminase: Ga0123461_1645; purine/pyrimidine-nucleoside phosphorylase: Ga0123461_1994.
  Thiamin monophosphate <=> Thiamine. Thiamin monophosphate + H2O <=> Thiamine + Orthophosphate (R02135, EC 3.1.3.100). Catalysed by ribosome biogenesis GTPase / thiamine phosphate phosphatase: Ga0123461_1184, Ga0123461_2010.
  3-Ureidopropionate <=> beta-Alanine. 3-Ureidopropionate + H2O <=> beta-Alanine + CO2 + Ammonia (R00905, EC 3.5.1.6). Catalysed by beta-ureidopropionase / N-carbamoyl-L-amino-acid hydrolase: Ga0123461_1934.
  (R)-3-Ureidoisobutyrate <=> (R)-3-Amino-2-methylpropanoate. (R)-3-Ureidoisobutyrate + H2O <=> (R)-3-Amino-2-methylpropanoate + CO2 + Ammonia (R04666, EC 3.5.1.6). Catalysed by beta-ureidopropionase / N-carbamoyl-L-amino-acid hydrolase: Ga0123461_1934.
  L-Threonine <=> 2-Oxobutanoate. L-Threonine <=> 2-Oxobutanoate + Ammonia (R00996, EC 4.3.1.19). Catalysed by threonine dehydratase: Ga0123461_0688, Ga0123461_1096.
  S-Adenosyl-L-homocysteine <=> S-Ribosyl-L-homocysteine. S-Adenosyl-L-homocysteine + H2O <=> S-Ribosyl-L-homocysteine + Adenine (R00194, EC 3.2.2.9). Catalysed by adenosylhomocysteine nucleosidase: Ga0123461_2299.
  7,8-Dihydroneopterin 3'-triphosphate <=> 6-Pyruvoyltetrahydropterin. 7,8-Dihydroneopterin 3'-triphosphate <=> 6-Pyruvoyltetrahydropterin + Triphosphate (R04286, EC 4.2.3.12). Catalysed by 6-pyruvoyltetrahydropterin/6-carboxytetrahydropterin synthase: Ga0123461_1591.
  Ammonia <=> L-Glutamine. ATP + L-Glutamate + Ammonia <=> ADP + Orthophosphate + L-Glutamine (R00253, EC 6.3.1.2). Catalysed by glutamine synthetase: Ga0123461_0766, Ga0123461_1492.
  (2R)-3-Sulfolactate <=> 3-Sulfopyruvate. (2R)-3-Sulfolactate + NAD+ <=> 3-Sulfopyruvate + NADH + H+ (R07136, EC 1.1.1.37). Catalysed by malate dehydrogenase: Ga0123461_1447.
  Methylamine <=> 2-(Methylthio)ethanesulfonate. Methylamine + Coenzyme M <=> Ammonia + 2-(Methylthio)ethanesulfonate (R09998, EC 2.1.1.247, 2.1.1.248). Catalysed by monomethylamine corrinoid protein: Ga0123461_1078.
  Trimethylamine <=> 2-(Methylthio)ethanesulfonate. Trimethylamine + Coenzyme M <=> 2-(Methylthio)ethanesulfonate + Dimethylamine (R09124, EC 2.1.1.247, 2.1.1.250). Catalysed by trimethylamine corrinoid protein: Ga0123461_0221.
  L-Serine <=> Pyruvate. L-Serine <=> Pyruvate + Ammonia (R00220, EC 4.3.1.19). Catalysed by threonine dehydratase: Ga0123461_0688, Ga0123461_1096.
  8-Amino-7-(carboxyamino)nonanoate <=> Dethiobiotin. 8-Amino-7-(carboxyamino)nonanoate + ATP <=> Dethiobiotin + ADP + Orthophosphate (R12934, EC 6.3.3.3). Catalysed by dethiobiotin synthetase: Ga0123461_0010.
  L-Glutamate + L-Cysteine <=> gamma-L-Glutamyl-L-cysteine. ATP + L-Glutamate + L-Cysteine <=> ADP + Orthophosphate + gamma-L-Glutamyl-L-cysteine (R00894, EC 6.3.2.2). Catalysed by glutamate---cysteine ligase: Ga0123461_2388; glutamate---cysteine ligase / carboxylate-amine ligase: Ga0123461_1190.
  UDP-2-acetamido-3-amino-2,3-dideoxy-alpha-D-glucuronate <=> UDP-2,3-diacetamido-2,3-dideoxy-alpha-D-glucuronate. Acetyl-CoA + UDP-2-acetamido-3-amino-2,3-dideoxy-alpha-D-glucuronate <=> CoA + UDP-2,3-diacetamido-2,3-dideoxy-alpha-D-glucuronate (R10100, EC 2.3.1.201). Catalysed by UDP-2-acetamido-3-amino-2,3-dideoxy-glucuronate N-acetyltransferase: Ga0123461_1889.
  Decaprenol phosphate + UDP-N-acetyl-D-glucosamine <=> GlcNAc-pyrophosphoryldecaprenol. UDP-N-acetyl-D-glucosamine + Decaprenol phosphate <=> UMP + GlcNAc-pyrophosphoryldecaprenol (R12075, EC 2.7.8.35). Catalysed by UDP-GlcNAc:undecaprenyl-phosphate/decaprenyl-phosphate GlcNAc-1-phosphate transferase: Ga0123461_1256.
  1D-myo-Inositol 3-phosphate <=> myo-Inositol. 1D-myo-Inositol 3-phosphate + H2O <=> myo-Inositol + Orthophosphate (R01187, EC 3.1.3.25). Catalysed by myo-inositol-1(or 4)-monophosphatase: Ga0123461_1024, Ga0123461_1609.
  1-Acyl-sn-glycerol 3-phosphate <=> Phosphatidate. Phosphatidate + CoA <=> 1-Acyl-sn-glycerol 3-phosphate + Acyl-CoA (R02241, EC 2.3.1.51). Catalysed by 1-acyl-sn-glycerol-3-phosphate acyltransferase: Ga0123461_0992, Ga0123461_1946.
  dTDP-4-oxo-6-deoxy-D-glucose <=> dTDP-4-amino-4,6-dideoxy-D-glucose. dTDP-4-amino-4,6-dideoxy-D-glucose + 2-Oxoglutarate <=> dTDP-4-oxo-6-deoxy-D-glucose + L-Glutamate (R02773, EC 2.6.1.33). Catalysed by dTDP-4-amino-4,6-dideoxy-D-glucose transaminase: Ga0123461_1879.
  (S)-1-Pyrroline-5-carboxylate <=> L-Proline. L-Proline + NAD+ <=> (S)-1-Pyrroline-5-carboxylate + NADH + H+ (R01248, EC 1.5.1.2). Catalysed by pyrroline-5-carboxylate reductase: Ga0123461_1705.
  dTDP-4-oxo-6-deoxy-D-glucose <=> dTDP-4-amino-4,6-dideoxy-D-galactose. dTDP-4-amino-4,6-dideoxy-D-galactose + 2-Oxoglutarate <=> dTDP-4-oxo-6-deoxy-D-glucose + L-Glutamate (R04438, EC 2.6.1.59). Catalysed by dTDP-4-amino-4,6-dideoxygalactose transaminase: Ga0123461_1161.
  Prephenate <=> Phenylpyruvate. Prephenate <=> Phenylpyruvate + H2O + CO2 (R01373, EC 4.2.1.51). Catalysed by chorismate mutase / prephenate dehydratase: Ga0123461_1852.
  Phenylpyruvate <=> L-Phenylalanine. L-Phenylalanine + 2-Oxoglutarate <=> Phenylpyruvate + L-Glutamate (R00694, EC 2.6.1.1, 2.6.1.9). Catalysed by aspartate aminotransferase: Ga0123461_0725; histidinol-phosphate aminotransferase: Ga0123461_0752, Ga0123461_1851, Ga0123461_2070.
  alpha-D-Glucose 6-phosphate <=> D-Glucose 1-phosphate. D-Glucose 1-phosphate <=> alpha-D-Glucose 6-phosphate (R00959, EC 5.4.2.2). Catalysed by phosphoglucomutase: Ga0123461_0989; phosphomannomutase / phosphoglucomutase: Ga0123461_1567.
  L-Arogenate <=> L-Phenylalanine. L-Arogenate <=> L-Phenylalanine + H2O + CO2 (R00691, EC 4.2.1.51). Catalysed by chorismate mutase / prephenate dehydratase: Ga0123461_1852.
  UDP-N-acetyl-alpha-D-glucosamine <=> UDP-N-acetyl-D-mannosamine (R00420, EC 5.1.3.14). Catalysed by UDP-N-acetylglucosamine 2-epimerase (non-hydrolysing): Ga0123461_1863.
  Hexadecanoic acid <=> Palmitoyl-CoA. ATP + Hexadecanoic acid + CoA <=> AMP + Palmitoyl-CoA + Diphosphate (R01280, EC 6.2.1.3). Catalysed by long-chain-fatty-acid---CoA ligase: Ga0123461_1720, Ga0123461_2455.
  Ubiquinone + NADH + H+ => Ubiquinol + NAD+. Ubiquinone + NADH + H+ + 4 H+ <=> Ubiquinol + NAD+ + 4 H+ (R11945, EC 7.1.1.2). Catalysed by NADH-quinone oxidoreductase subunit A: Ga0123461_0441; NADH-quinone oxidoreductase subunit B: Ga0123461_0442; NADH-quinone oxidoreductase subunit C: Ga0123461_0443; NADH-quinone oxidoreductase subunit D: Ga0123461_0444; NADH-quinone oxidoreductase subunit E: Ga0123461_0445; NADH-quinone oxidoreductase subunit F: Ga0123461_0446; NADH-quinone oxidoreductase subunit G: Ga0123461_0447; NADH-quinone oxidoreductase subunit H: Ga0123461_0448; NADH-quinone oxidoreductase subunit I: Ga0123461_0449; NADH-quinone oxidoreductase subunit J: Ga0123461_0450; NADH-quinone oxidoreductase subunit K: Ga0123461_0451; NADH-quinone oxidoreductase subunit L: Ga0123461_0452; NADH-quinone oxidoreductase subunit M: Ga0123461_0453; NADH-quinone oxidoreductase subunit N: Ga0123461_0454.
  D-Ribose 5-phosphate <=> 5-Phospho-alpha-D-ribose 1-diphosphate. ATP + D-Ribose 5-phosphate <=> AMP + 5-Phospho-alpha-D-ribose 1-diphosphate (R01049, EC 2.7.6.1). Catalysed by ribose-phosphate pyrophosphokinase: Ga0123461_1570, Ga0123461_1933.
  2-Oxoadipate <=> Glutaryl-CoA. 2-Oxoadipate + CoA + NAD+ <=> Glutaryl-CoA + CO2 + NADH + H+ (R01933, EC 1.2.1.-). Catalysed by dihydrolipoyl dehydrogenase: Ga0123461_2210; 2-oxoglutarate dehydrogenase E2 component (dihydrolipoamide succinyltransferase): Ga0123461_1817.
  6-Deoxy-6-sulfo-D-fructose <=> 6-Deoxy-6-sulfo-D-fructose 1-phosphate. ATP + 6-Deoxy-6-sulfo-D-fructose <=> ADP + 6-Deoxy-6-sulfo-D-fructose 1-phosphate (R10970, EC 2.7.1.184). Catalysed by sulfofructose kinase: Ga0123461_0021.
  Malonyl-[acyl-carrier protein] + Hexadecanoyl-[acp] <=> 3-Oxostearoyl-[acp]. Hexadecanoyl-[acp] + Malonyl-[acyl-carrier protein] <=> 3-Oxostearoyl-[acp] + Acyl-carrier protein + CO2 (R07762, EC 2.3.1.179). Catalysed by 3-oxoacyl-[acyl-carrier-protein] synthase II: Ga0123461_0867.
  3-Oxostearoyl-[acp] <=> (3R)-3-Hydroxyoctadecanoyl-[acyl-carrier protein]. 3-Oxostearoyl-[acp] + NADPH + H+ <=> (3R)-3-Hydroxyoctadecanoyl-[acyl-carrier protein] + NADP+ (R07763, EC 1.1.1.100). Catalysed by 3-oxoacyl-[acyl-carrier protein] reductase: Ga0123461_0865.
  (3R)-3-Hydroxyoctadecanoyl-[acyl-carrier protein] <=> (2E)-Octadecenoyl-[acp]. (3R)-3-Hydroxyoctadecanoyl-[acyl-carrier protein] <=> (2E)-Octadecenoyl-[acp] + H2O (R07764, EC 2.3.1.-, 4.2.1.-). Catalysed by 3-hydroxyacyl-[acyl-carrier-protein] dehydratase: Ga0123461_0853.
  (2E)-Octadecenoyl-[acp] <=> Octadecanoyl-[acyl-carrier protein]. (2E)-Octadecenoyl-[acp] + NADH + H+ <=> Octadecanoyl-[acyl-carrier protein] + NAD+ (R07765, EC 1.3.1.9). Catalysed by enoyl-[acyl-carrier protein] reductase I: Ga0123461_0489.
  CoA <=> Acyl-carrier protein. CoA + Apo-[acyl-carrier protein] <=> Adenosine 3',5'-bisphosphate + Acyl-carrier protein (R01625, EC 2.7.8.7). Catalysed by holo-[acyl-carrier protein] synthase: Ga0123461_0956.
  Pantetheine 4'-phosphate <=> Dephospho-CoA. Dephospho-CoA + H2O <=> Pantetheine 4'-phosphate + AMP (R03036, EC 3.6.1.9). Catalysed by nucleoside triphosphate diphosphatase: Ga0123461_1278.
  Acetoacetyl-CoA <=> (S)-3-Hydroxybutanoyl-CoA. (S)-3-Hydroxybutanoyl-CoA + NADP+ <=> Acetoacetyl-CoA + NADPH + H+ (R01976, EC 1.1.1.157). Catalysed by 3-hydroxybutyryl-CoA dehydrogenase: Ga0123461_1877.
  (S)-3-Hydroxybutanoyl-CoA <=> (R)-3-Hydroxybutanoyl-CoA (R03276, EC 5.1.2.3). Catalysed by 3-hydroxyacyl-CoA dehydrogenase / enoyl-CoA hydratase / 3-hydroxybutyryl-CoA epimerase: Ga0123461_1721.
  Propanoyl-CoA <=> Propanoyl phosphate. Propanoyl-CoA + Orthophosphate <=> Propanoyl phosphate + CoA (R00921, EC 2.3.1.8). Catalysed by phosphate acetyltransferase: Ga0123461_0632.
  Propanoyl-CoA <=> 2-Methylacetoacetyl-CoA. Propanoyl-CoA + Acetyl-CoA <=> CoA + 2-Methylacetoacetyl-CoA (R00927, EC 2.3.1.16). Catalysed by acetyl-CoA acyltransferase: Ga0123461_1722.
  L-Glutamate <=> L-Glutamine. L-Glutamine + H2O <=> L-Glutamate + Ammonia (R00256, EC 6.3.5.5). Catalysed by carbamoyl-phosphate synthase large subunit: Ga0123461_1463; carbamoyl-phosphate synthase small subunit: Ga0123461_1726.
  L-Glutamate <=> D-Glutamate (R00260, EC 5.1.1.3). Catalysed by glutamate racemase: Ga0123461_1593.
  2-Oxoglutarate <=> L-Glutamate. 2 L-Glutamate + NADP+ <=> L-Glutamine + 2-Oxoglutarate + NADPH + H+ (R00114, EC 1.4.1.13). Catalysed by glutamate synthase (NADPH) large chain: Ga0123461_1343; glutamate synthase (NADPH) small chain: Ga0123461_1344.
  2-Oxoglutarate <=> L-Glutamate. L-Glutamate + NAD+ + H2O <=> 2-Oxoglutarate + Ammonia + NADH + H+ (R00243, EC 1.4.1.2, 1.4.1.3). Catalysed by glutamate dehydrogenase (NAD(P)+): Ga0123461_0687; glutamate dehydrogenase: Ga0123461_0314.
  (4R)-4-Hydroxy-2-oxoglutarate <=> L-erythro-4-Hydroxyglutamate. L-erythro-4-Hydroxyglutamate + 2-Oxoglutarate <=> (4R)-4-Hydroxy-2-oxoglutarate + L-Glutamate (R05052, EC 2.6.1.1). Catalysed by aspartate aminotransferase: Ga0123461_0725.
  (4R)-4-Hydroxy-2-oxoglutarate <=> L-erythro-4-Hydroxyglutamate. D-Aspartate + (4R)-4-Hydroxy-2-oxoglutarate <=> Oxaloacetate + L-erythro-4-Hydroxyglutamate (R05053, EC 2.6.1.21). Catalysed by D-alanine transaminase: Ga0123461_1478.
  Ammonia <=> Hydroxylamine. Ammonia + NAD+ + H2O <=> Hydroxylamine + NADH + H+ (R00143, EC 1.7.99.1). Catalysed by hydroxylamine reductase: Ga0123461_2351.
  Acetate <=> Acetyl adenylate. ATP + Acetate <=> Diphosphate + Acetyl adenylate (R00316, EC 6.2.1.1). Catalysed by acetyl-CoA synthetase: Ga0123461_2364.
  Acetyl adenylate <=> Acetyl-CoA. Acetyl adenylate + CoA <=> AMP + Acetyl-CoA (R00236, EC 6.2.1.1). Catalysed by acetyl-CoA synthetase: Ga0123461_2364.
  Acetyl phosphate <=> Acetate. Acetyl phosphate + H2O <=> Acetate + Orthophosphate (R00317, EC 3.6.1.7). Catalysed by acylphosphatase: Ga0123461_2282.
  Pyruvate <=> Acetyl-CoA. Acetyl-CoA + Formate <=> CoA + Pyruvate (R00212, EC 2.3.1.54). Catalysed by formate C-acetyltransferase: Ga0123461_1182.
  L-Cysteate <=> 3-Sulfopyruvate. L-Cysteate + 2-Oxoglutarate <=> 3-Sulfopyruvate + L-Glutamate (R02433, EC 2.6.1.1). Catalysed by aspartate aminotransferase: Ga0123461_0725.
  Pyruvate <=> D-Alanine. D-Alanine + 2-Oxoglutarate <=> Pyruvate + D-Glutamate (R01148, EC 2.6.1.21). Catalysed by D-alanine transaminase: Ga0123461_1478.
  D-Alanine <=> D-Alanyl-D-alanine. ATP + 2 D-Alanine <=> ADP + Orthophosphate + D-Alanyl-D-alanine (R01150, EC 6.3.2.4). Catalysed by D-alanine-D-alanine ligase: Ga0123461_0422.
  Pyruvate <=> D-Alanine. D-Amino acid + Pyruvate <=> 2-Oxo acid + D-Alanine (R01344, EC 2.6.1.21). Catalysed by D-alanine transaminase: Ga0123461_1478.
  3-Sulfinylpyruvate <=> 3-Sulfino-L-alanine. 3-Sulfino-L-alanine + 2-Oxoglutarate <=> 3-Sulfinylpyruvate + L-Glutamate (R02619, EC 2.6.1.1). Catalysed by aspartate aminotransferase: Ga0123461_0725.
  L-Cysteine + [Enzyme]-cysteine <=> [Enzyme]-S-sulfanylcysteine. [Enzyme]-cysteine + L-Cysteine <=> [Enzyme]-S-sulfanylcysteine + L-Alanine (R07460, EC 2.8.1.7). Catalysed by cysteine desulfurase: Ga0123461_2132.
  Mercaptopyruvate <=> L-Cysteine. L-Cysteine + 2-Oxoglutarate <=> Mercaptopyruvate + Glutamate (R00896, EC 2.6.1.1). Catalysed by aspartate aminotransferase: Ga0123461_0725.
  Oxaloacetate <=> Phosphoenolpyruvate. Diphosphate + Oxaloacetate <=> Orthophosphate + Phosphoenolpyruvate + CO2 (R00346, EC 4.1.1.38). Catalysed by phosphoenolpyruvate carboxykinase (diphosphate): Ga0123461_1491.
  Phosphoenolpyruvate <=> Pyruvate. Nucleoside triphosphate + Pyruvate <=> NDP + Phosphoenolpyruvate (R02320, EC 2.7.1.40). Catalysed by pyruvate kinase: Ga0123461_1614.
  Oxaloacetate <=> L-Aspartate. L-Aspartate + H2O + Oxygen <=> Oxaloacetate + Ammonia + Hydrogen peroxide (R00357, EC 1.4.3.16). Catalysed by L-aspartate oxidase: Ga0123461_2281.
  Oxaloacetate <=> Pyruvate. Oxaloacetate + 2 Sodium cation <=> Pyruvate + CO2 + 2 Sodium cation (R12212, EC 7.2.4.2). Catalysed by oxaloacetate decarboxylase (Na+ extruding) subunit alpha: Ga0123461_1524; oxaloacetate decarboxylase (Na+ extruding) subunit gamma: Ga0123461_1523; carboxybiotin decarboxylase: Ga0123461_1525.
  2-Oxoglutarate <=> Succinyl-CoA. 2-Oxoglutarate + CoA + NAD+ <=> Succinyl-CoA + CO2 + NADH + H+ (R08549, EC 1.2.1.105). Catalysed by 2-oxoglutarate dehydrogenase E1 component: Ga0123461_1818; dihydrolipoyl dehydrogenase: Ga0123461_2210; 2-oxoglutarate dehydrogenase E2 component (dihydrolipoamide succinyltransferase): Ga0123461_1817.
  2-Methylprop-2-enoyl-CoA <=> (S)-3-Hydroxyisobutyryl-CoA. 2-Methylprop-2-enoyl-CoA + H2O <=> (S)-3-Hydroxyisobutyryl-CoA (R04224, EC 4.2.1.17). Catalysed by 3-hydroxyacyl-CoA dehydrogenase / enoyl-CoA hydratase / 3-hydroxybutyryl-CoA epimerase: Ga0123461_1721.
  (S)-3-Hydroxyisobutyrate <=> (S)-Methylmalonate semialdehyde. (S)-3-Hydroxyisobutyrate + NAD+ <=> (S)-Methylmalonate semialdehyde + NADH + H+ (R05066, EC 1.1.1.31). Catalysed by 3-hydroxyisobutyrate dehydrogenase: Ga0123461_0892.
  Phenylpyruvate <=> 2-Hydroxy-3-phenylpropenoate (R01378, EC 5.3.2.1). Catalysed by phenylpyruvate tautomerase: Ga0123461_0564.
  D-Phenylalanine <=> Phenylpyruvate. D-Phenylalanine + 2-Oxoglutarate <=> Phenylpyruvate + D-Glutamate (R01582, EC 2.6.1.21). Catalysed by D-alanine transaminase: Ga0123461_1478.
  L-Phenylalanine <=> 2-Phenylacetamide. L-Phenylalanine + Oxygen <=> 2-Phenylacetamide + CO2 (R00698, EC 1.11.1.21). Catalysed by catalase-peroxidase: Ga0123461_0257.
  3-(4-Hydroxyphenyl)pyruvate <=> 2-Hydroxy-3-(4-hydroxyphenyl)propenoate (R03342, EC 5.3.2.1). Catalysed by phenylpyruvate tautomerase: Ga0123461_0564.
  4-Coumaryl alcohol <=> p-Hydroxyphenyl lignin (R04007, EC 1.11.1.21). Catalysed by catalase-peroxidase: Ga0123461_0257.
  Coniferyl alcohol <=> Guaiacyl lignin (R02596, EC 1.11.1.21). Catalysed by catalase-peroxidase: Ga0123461_0257.
  Sinapyl alcohol <=> Syringyl lignin (R03919, EC 1.11.1.21). Catalysed by catalase-peroxidase: Ga0123461_0257.
  Itaconate <=> Itaconyl-CoA. ATP + Itaconate + CoA <=> ADP + Orthophosphate + Itaconyl-CoA (R02404, EC 6.2.1.5). Catalysed by succinyl-CoA synthetase alpha subunit: Ga0123461_1445; succinyl-CoA synthetase beta subunit: Ga0123461_1446.
  D-Fructose 6-phosphate <=> D-Fructose 1,6-bisphosphate. Diphosphate + D-Fructose 6-phosphate <=> Orthophosphate + D-Fructose 1,6-bisphosphate (R00764, EC 2.7.1.90). Catalysed by ATP-dependent phosphofructokinase / diphosphate-dependent phosphofructokinase: Ga0123461_1608.
  GTP <=> GMP. GTP + H2O <=> GMP + Diphosphate (R00426, EC 3.6.1.9). Catalysed by nucleoside triphosphate diphosphatase: Ga0123461_1278.
  GTP <=> Guanosine 3'-diphosphate 5'-triphosphate. ATP + GTP <=> AMP + Guanosine 3'-diphosphate 5'-triphosphate (R00429, EC 2.7.6.5). Catalysed by GTP pyrophosphokinase: Ga0123461_1917; GTP diphosphokinase / guanosine-3',5'-bis(diphosphate) 3'-diphosphatase: Ga0123461_1143.
  Guanosine 3'-diphosphate 5'-triphosphate <=> Guanosine 3',5'-bis(diphosphate). Guanosine 3'-diphosphate 5'-triphosphate + H2O <=> Guanosine 3',5'-bis(diphosphate) + Orthophosphate (R03409, EC 3.6.1.11, 3.6.1.40). Catalysed by exopolyphosphatase / guanosine-5'-triphosphate,3'-diphosphate pyrophosphatase: Ga0123461_1788, Ga0123461_1827.
  Guanosine 3',5'-bis(diphosphate) <=> GDP. Guanosine 3',5'-bis(diphosphate) + H2O <=> GDP + Diphosphate (R00336, EC 3.1.7.2). Catalysed by GTP diphosphokinase / guanosine-3',5'-bis(diphosphate) 3'-diphosphatase: Ga0123461_1143.
  GDP <=> GTP. GTP + Pyruvate <=> GDP + Phosphoenolpyruvate (R00430, EC 2.7.1.40). Catalysed by pyruvate kinase: Ga0123461_1614.
  GTP <=> 3',5'-Cyclic GMP. GTP <=> 3',5'-Cyclic GMP + Diphosphate (R00434, EC 4.6.1.1). Catalysed by adenylate cyclase: Ga0123461_0138, Ga0123461_0742, Ga0123461_0818, Ga0123461_0919, Ga0123461_1065, Ga0123461_1513, Ga0123461_1640, Ga0123461_2004, Ga0123461_2018, Ga0123461_2106.
  Xanthosine <=> Xanthine. Xanthosine + Orthophosphate <=> Xanthine + alpha-D-Ribose 1-phosphate (R02297, EC 2.4.2.1). Catalysed by purine/pyrimidine-nucleoside phosphorylase: Ga0123461_1994.
  dGTP <=> dGMP. dGTP + H2O <=> dGMP + Diphosphate (R01855, EC 3.6.1.-). Catalysed by XTP/dITP diphosphohydrolase: Ga0123461_2084.
  dGTP <=> Deoxyguanosine. dGTP + H2O <=> Deoxyguanosine + Triphosphate (R01856, EC 3.1.5.1). Catalysed by dGTPase: Ga0123461_1842.
  Dihydrofolate <=> Folate. Dihydrofolate + NAD+ <=> Folate + NADH + H+ (R02235, EC 1.5.1.3). Catalysed by dihydrofolate reductase: Ga0123461_0251.
  Folate <=> Tetrahydrofolate. Tetrahydrofolate + 2 NAD+ <=> Folate + 2 NADH + 2 H+ (R00937, EC 1.5.1.3). Catalysed by dihydrofolate reductase: Ga0123461_0251.
  Folinic acid <=> 5,10-Methenyltetrahydrofolate. ATP + Folinic acid + H+ <=> ADP + Orthophosphate + 5,10-Methenyltetrahydrofolate (R02301, EC 6.3.3.2). Catalysed by 5-formyltetrahydrofolate cyclo-ligase: Ga0123461_2369.
  Tetrahydrofolate <=> 10-Formyltetrahydrofolate. L-Methionyl-tRNA + 10-Formyltetrahydrofolate <=> Tetrahydrofolate + N-Formylmethionyl-tRNA (R03940, EC 2.1.2.9). Catalysed by methionyl-tRNA formyltransferase: Ga0123461_0567.
  Tetrahydrofolate <=> 5,10-Methenyltetrahydrofolate. 5'-Phosphoribosylglycinamide + 5,10-Methenyltetrahydrofolate + H2O <=> 5'-Phosphoribosyl-N-formylglycinamide + Tetrahydrofolate (R04326, EC 2.1.2.2). Catalysed by phosphoribosylglycinamide formyltransferase 1: Ga0123461_0006.
  Folate <=> Tetrahydrofolate. Tetrahydrofolate + 2 NADP+ <=> Folate + 2 NADPH + 2 H+ (R00940, EC 1.5.1.3). Catalysed by dihydrofolate reductase: Ga0123461_0251.
  Dihydrofolate <=> Folate. Dihydrofolate + NADP+ <=> Folate + NADPH + H+ (R02236, EC 1.5.1.3). Catalysed by dihydrofolate reductase: Ga0123461_0251.
  L-Methionine <=> Methanethiol. O-Acetyl-L-homoserine + Methanethiol <=> L-Methionine + Acetate (R00651, EC 2.5.1.49). Catalysed by O-acetylhomoserine (thiol)-lyase: Ga0123461_1659.
  P1,P4-Bis(5'-adenosyl)tetraphosphate <=> ADP. P1,P4-Bis(5'-adenosyl)tetraphosphate + H2O <=> 2 ADP (R00125, EC 3.6.1.41). Catalysed by bis(5'-nucleosyl)-tetraphosphatase (symmetrical): Ga0123461_1193.
  Adenosine <=> Adenine. Adenosine + Orthophosphate <=> Adenine + alpha-D-Ribose 1-phosphate (R01561, EC 2.4.2.1). Catalysed by purine-nucleoside/S-methyl-5'-thioadenosine phosphorylase / adenosine deaminase: Ga0123461_1645; purine/pyrimidine-nucleoside phosphorylase: Ga0123461_1994.
  AMP <=> Adenine. AMP + Diphosphate <=> Adenine + 5-Phospho-alpha-D-ribose 1-diphosphate (R00190, EC 2.4.2.7). Catalysed by adenine phosphoribosyltransferase: Ga0123461_1378.
  ATP <=> AMP. ATP + H2O <=> AMP + Diphosphate (R00087, EC 3.6.1.9). Catalysed by nucleoside triphosphate diphosphatase: Ga0123461_1278.
  ATP <=> 3',5'-Cyclic AMP. ATP <=> 3',5'-Cyclic AMP + Diphosphate (R00089, EC 4.6.1.1). Catalysed by adenylate cyclase: Ga0123461_0138, Ga0123461_0742, Ga0123461_0818, Ga0123461_0919, Ga0123461_1065, Ga0123461_1513, Ga0123461_1640, Ga0123461_2004, Ga0123461_2018, Ga0123461_2106.
  3',5'-Cyclic AMP <=> AMP. 3',5'-Cyclic AMP + H2O <=> AMP (R00191, EC 3.1.4.53). Catalysed by 3',5'-cyclic-AMP phosphodiesterase: Ga0123461_0743.
  dATP <=> dADP. dATP + Pyruvate <=> dADP + Phosphoenolpyruvate (R01138, EC 2.7.1.40). Catalysed by pyruvate kinase: Ga0123461_1614.
  dADP <=> dAMP. ATP + dAMP <=> ADP + dADP (R01547, EC 2.7.4.3). Catalysed by adenylate kinase: Ga0123461_0355.
  Cob(I)yrinate a,c diamide <=> Adenosyl cobyrinate a,c diamide. Cob(I)yrinate a,c diamide + ATP <=> Adenosyl cobyrinate a,c diamide + Triphosphate (R05220, EC 2.5.1.17). Catalysed by cob(I)alamin adenosyltransferase: Ga0123461_0269.
  1-(5'-Phosphoribosyl)-5-amino-4-imidazolecarboxamide <=> 5-Amino-4-imidazolecarboxyamide. 1-(5'-Phosphoribosyl)-5-amino-4-imidazolecarboxamide + Diphosphate <=> 5-Amino-4-imidazolecarboxyamide + 5-Phospho-alpha-D-ribose 1-diphosphate (R04378, EC 2.4.2.7). Catalysed by adenine phosphoribosyltransferase: Ga0123461_1378.
  Dimethylallyl diphosphate <=> tRNA containing 6-isopentenyladenosine. Dimethylallyl diphosphate + tRNA adenine <=> Diphosphate + tRNA containing 6-isopentenyladenosine (R01122, EC 2.5.1.75). Catalysed by tRNA dimethylallyltransferase: Ga0123461_1014.
  2-Oxobutanoate <=> Propanoyl-CoA. 2 Oxidized ferredoxin + 2-Oxobutanoate + CoA <=> 2 Reduced ferredoxin + Propanoyl-CoA + CO2 + 2 H+ (R01199, EC 1.2.7.1). Catalysed by pyruvate ferredoxin oxidoreductase alpha subunit: Ga0123461_0685; pyruvate ferredoxin oxidoreductase beta subunit: Ga0123461_0684; pyruvate ferredoxin oxidoreductase gamma subunit: Ga0123461_0686.
  2-Oxobutanoate <=> Propanoyl-CoA. 2-Oxobutanoate + CoA <=> Propanoyl-CoA + Formate (R06987, EC 2.3.1.54). Catalysed by formate C-acetyltransferase: Ga0123461_1182.
  D-Fructose <=> D-Fructose 6-phosphate. ATP + D-Fructose <=> ADP + D-Fructose 6-phosphate (R00760, EC 2.7.1.4). Catalysed by fructokinase: Ga0123461_1716, Ga0123461_2390.
  D-Fructose 1-phosphate <=> Glycerone phosphate. D-Fructose 1-phosphate <=> Glycerone phosphate + D-Glyceraldehyde (R02568, EC 4.1.2.13). Catalysed by fructose-bisphosphate aldolase, class II: Ga0123461_1615.
  D-Mannose <=> D-Mannose 6-phosphate. Protein N(pi)-phospho-L-histidine + D-Mannose <=> Protein histidine + D-Mannose 6-phosphate (R02630, EC 2.7.1.191). Catalysed by mannose PTS system EIIA component: Ga0123461_2338.
  beta-D-Glucose <=> beta-D-Glucose 6-phosphate. ATP + beta-D-Glucose <=> ADP + beta-D-Glucose 6-phosphate (R01600, EC 2.7.1.2). Catalysed by glucokinase: Ga0123461_1600.
  CTP <=> CMP. CTP + H2O <=> CMP + Diphosphate (R00515, EC 3.6.1.9, 3.6.1.-). Catalysed by nucleoside triphosphate diphosphatase: Ga0123461_1278; nucleoside triphosphate pyrophosphatase: Ga0123461_0534.
  Uracil <=> Cytosine. Cytosine + H2O <=> Uracil + Ammonia (R00974, EC 3.5.4.1). Catalysed by cytosine/creatinine deaminase: Ga0123461_0241.
  Cytidine <=> Cytosine. Cytidine + Orthophosphate <=> Cytosine + alpha-D-Ribose 1-phosphate (R02296, EC 2.4.2.2). Catalysed by purine/pyrimidine-nucleoside phosphorylase: Ga0123461_1994.
  CDP <=> CMP. ATP + CMP <=> ADP + CDP (R00512, EC 2.7.4.25). Catalysed by CMP/dCMP kinase: Ga0123461_1848.
  dCTP <=> dUTP. dCTP + H2O <=> dUTP + Ammonia (R02325, EC 3.5.4.13). Catalysed by dCTP deaminase: Ga0123461_2240.
  dUDP <=> dUMP. ATP + dUMP <=> ADP + dUDP (R02098, EC 2.7.4.9). Catalysed by dTMP kinase: Ga0123461_1126.
  Glutaconyl-1-CoA <=> Crotonoyl-CoA. Glutaconyl-1-CoA <=> Crotonoyl-CoA + CO2 (R03028, EC 1.3.8.6, 7.2.4.5). Catalysed by carboxybiotin decarboxylase: Ga0123461_1525.
  D-Lysine <=> 6-Amino-2-oxohexanoate. D-Lysine + 2-Oxo acid <=> 6-Amino-2-oxohexanoate + D-Amino acid (R02851, EC 2.6.1.21). Catalysed by D-alanine transaminase: Ga0123461_1478.
  L-Serine <=> 5,10-Methylenetetrahydromethanopterin. L-Serine + 5,6,7,8-Tetrahydromethanopterin <=> 5,10-Methylenetetrahydromethanopterin + Glycine + H2O (R09099, EC 2.1.2.1). Catalysed by glycine hydroxymethyltransferase: Ga0123461_1016.
  N-Acetyl-D-glucosamine <=> N-Acetyl-alpha-D-glucosamine 1-phosphate. N-Acetyl-D-glucosamine + ATP <=> N-Acetyl-alpha-D-glucosamine 1-phosphate + ADP (R08968, EC 2.7.1.162, 2.7.1.-). Catalysed by N-acetylmuramate 1-kinase: Ga0123461_2125.
  Chitobiose <=> N-Acetyl-D-glucosamine. Chitobiose + H2O <=> 2 N-Acetyl-D-glucosamine (R00022, EC 3.2.1.52). Catalysed by beta-N-acetylhexosaminidase: Ga0123461_2139.
  Uroporphyrinogen I <=> Coproporphyrinogen I. Uroporphyrinogen I <=> Coproporphyrinogen I + 4 CO2 (R04972, EC 4.1.1.37). Catalysed by uroporphyrinogen decarboxylase: Ga0123461_1079, Ga0123461_1407.
  Heme <=> Heme O. Heme + H2O + trans,trans-Farnesyl diphosphate <=> Heme O + Diphosphate (R07411, EC 2.5.1.141). Catalysed by heme o synthase: Ga0123461_1684.
  Heme O <=> Heme A. Heme O + H2O + 2 Acceptor <=> Heme A + 2 Reduced acceptor (R07412, EC 1.17.99.9). Catalysed by heme a synthase: Ga0123461_1674.
  Hydroxyproline <=> L-1-Pyrroline-3-hydroxy-5-carboxylate. Hydroxyproline + NAD+ <=> L-1-Pyrroline-3-hydroxy-5-carboxylate + NADH + H+ (R03291, EC 1.5.1.2). Catalysed by pyrroline-5-carboxylate reductase: Ga0123461_1705.
  Hydroxyproline <=> L-1-Pyrroline-3-hydroxy-5-carboxylate. Hydroxyproline + NADP+ <=> L-1-Pyrroline-3-hydroxy-5-carboxylate + NADPH + H+ (R03293, EC 1.5.1.2). Catalysed by pyrroline-5-carboxylate reductase: Ga0123461_1705.
  alpha-D-Ribose 1-phosphate <=> D-Ribose 5-phosphate (R01057, EC 5.4.2.2). Catalysed by phosphoglucomutase: Ga0123461_0989; phosphomannomutase / phosphoglucomutase: Ga0123461_1567.
  UMP <=> UTP. UTP + H2O <=> UMP + Diphosphate (R00662, EC 3.6.1.9, 3.6.1.-). Catalysed by nucleoside triphosphate diphosphatase: Ga0123461_1278; nucleoside triphosphate pyrophosphatase: Ga0123461_0534; UTP pyrophosphatase: Ga0123461_2011.
  UMP <=> Uracil. UMP + Diphosphate <=> Uracil + 5-Phospho-alpha-D-ribose 1-diphosphate (R00966, EC 2.4.2.9). Catalysed by pyrimidine operon attenuation protein / uracil phosphoribosyltransferase: Ga0123461_0306.
  Thiamin diphosphate <=> Thiamin monophosphate. Thiamin diphosphate + H2O <=> Thiamin monophosphate + Orthophosphate (R00615, EC 3.6.1.-). Catalysed by ribosome biogenesis GTPase / thiamine phosphate phosphatase: Ga0123461_1184, Ga0123461_2010.
  Thiamin diphosphate <=> Thiamin triphosphate. Thiamin diphosphate + ADP <=> Thiamin triphosphate + AMP (R11319, EC 2.7.4.3). Catalysed by adenylate kinase: Ga0123461_0355.
  Inositol 1-phosphate <=> myo-Inositol. Inositol 1-phosphate + H2O <=> myo-Inositol + Orthophosphate (R01185, EC 3.1.3.25). Catalysed by myo-inositol-1(or 4)-monophosphatase: Ga0123461_1024, Ga0123461_1609.
